One subsystem of reduced_model_ZeLa_P2_Bio145 (LewisLabUCSD/iCHO3K), a genome-scale metabolic model of an organism or community that the file does not name: 21 reactions and 49 genes.

1. Delta-1-Piperideine-6-carboxylate dehydrogenase
   h2o + NAD+ + 2,3,4,5-tetrahydropyridine-2-carboxylate <-> 2 H+ + NADH + l 2 aminoadipate 6 semialdehyde c6h11no3  (cytosol)
   Genes: Aldh7a1

2. AAPSAS
   H+ + h2o + 2,3,4,5-tetrahydropyridine-2-carboxylate <-> l 2 aminoadipate 6 semialdehyde c6h11no3  (cytosol)
   Genes: Aldh7a1

3. L-2-Aminoadipate-6-semialdehyde:NAD+ 6-oxidoreductase Lysine degradation EC:1.2.1.31
   h2o + NAD+ + l 2 aminoadipate 6 semialdehyde c6h11no3 <-> 2 H+ + NADH + l 2 aminoadipate c6h10no4  (cytosol)
   Genes: Aldh7a1

4. L-2-aminoadipate shuttle (cytosol/mitochondria)
   2-oxoglutarate [mitochondrion] + l 2 aminoadipate c6h10no4 [cytosol] <-> 2-oxoglutarate [cytosol] + l 2 aminoadipate c6h10no4 [mitochondrion]
   Genes: Slc25a21

5. 2-aminoadipate transaminase, EC 2.6.1.39
   2-oxoglutarate + l 2 aminoadipate c6h10no4 <-> l-glutamate(1-) + 2 oxoadipate c6h6o5  (mitochondrion)
   Genes: Aadat

6. 2-Oxoadipate:lipoamde 2-oxidoreductase(decarboxylating and acceptor-succinylating) (mitochondria), EC 1.2.1.52, 1.2.4.2, 1.8.1.4
   CoA + NAD+ + 2 oxoadipate c6h6o5 -> NADH + co2 + glutaryl coenzyme a  (mitochondrion)
   Genes: (Ogdh and Dlst and Dld) or (Ogdhl and Dlst and Dld) or (Dhtkd1 and Dlst and Dld)

7. N6-(L-1,3-Dicarboxypropyl)-L-lysine:NAD+ oxidoreductase; N6-(L-1,3-Dicarboxypropyl)-L-lysine:NAD+ oxidoreductase (L-glutamate-forming) Lysine degradation EC:1.5.1.9
   h2o + NAD+ + l-saccharopinate(1-) <-> H+ + l-glutamate(1-) + NADH + l 2 aminoadipate 6 semialdehyde c6h11no3  (mitochondrion)
   Genes: Sccpdh or Aass

8. L-aminoadipate-semialdehyde dehydrogenase (NADH), mitochondrial, EC 1.2.1.31
   h2o + NAD+ + l 2 aminoadipate 6 semialdehyde c6h11no3 -> 2 H+ + NADH + l 2 aminoadipate c6h10no4  (mitochondrion)
   Genes: Aldh7a1

9. 4-Trimethylammoniobutanoate,2-oxoglutarate:oxygen oxidoreductase (3-hydroxylating), EC 1.14.11.1
   o2 + 2-oxoglutarate + 4-trimethylammoniobutanoate -> co2 + succinate + l-carnitine  (cytosol)
   Genes: Bbox1

10. Protein Lysine, 2-Oxoglutarate:Oxygen Oxidoreductase (5-Hydroxylating)
   H+ + o2 + 2-oxoglutarate + peptidyl-l-lysine -> h2o + co2 + succinate + 5-Hydroxylysine  (cytosol)
   Genes: Plod1 or Plod3 or Plod2 or Cercam

11. hydroxylysine kinase, EC 2.7.1.81
   gtp c10h12n5o14p3 + 5-Hydroxylysine -> gdp c10h12n5o11p2 + 5-phosphonooxy-l-lysine  (cytosol)
   Genes: Hykk

12. 5-phosphonooxy-L-lysine phosphate-lyase, EC 4, 4.2.3.134
   h2o + 5-phosphonooxy-l-lysine -> ammonium + phosphate + l 2 aminoadipate 6 semialdehyde c6h11no3  (cytosol)
   Genes: Phykpl

13. trimethyllysine dioxygenase, EC 1.14.11.8
   o2 + 2-oxoglutarate + n6,n6,n6-trimethyl-l-lysine -> co2 + succinate + 3-hydroxy-n6,n6,n6-trimethyl-l-lysine  (cytosol)
   Genes: Tmlhe

14. glycine hydroxymethyltransferase, EC 4.1.2.-
   H+ + 3-hydroxy-n6,n6,n6-trimethyl-l-lysine -> glycine + 4-trimethylammoniobutanal  (cytosol)
   Genes: Shmt1

15. 4-trimethylaminobutyraldehyde dehydrogenase, EC 1.2.1.47
   h2o + NAD+ + 4-trimethylammoniobutanal -> 2 H+ + NADH + 4-trimethylammoniobutanoate  (cytosol)
   Genes: Aldh9a1

16. HMR 6975
   s-adenosyl-l-methionine + peptidyl-l-lysine -> s-adenosyl-l-homocysteine + protein n6-methyl-l-lysine  (cytosol)
   Genes: Kmt2e or Kmt2c or Setd1a or Suv39h1 or Dot1l or Kmt2b or Nsd2 or Kmt5b or Ash1l or Kmt2a or Kmt5c or Setdb2 or Setd1b or Setdb1 or Setd7 or Nsd3 or Suv39h2 or Nsd1 or Kmt2d or Ehmt1 or Setd2 or Kmt5a or Smyd3 or Ehmt2

17. S-Adenosyl-L-Methionine:Cytochrome-C-L-Lysine N6-Methyltransferase
   s-adenosyl-l-methionine + protein n6-methyl-l-lysine -> s-adenosyl-l-homocysteine + protein n6,n6-dimethyl-l-lysine  (cytosol)
   Genes: Kmt2e or Kmt2c or Setd1a or Suv39h1 or Dot1l or Kmt2b or Nsd2 or Kmt5b or Ash1l or Kmt2a or Kmt5c or Setdb2 or Setd1b or Setdb1 or Setd7 or Nsd3 or Suv39h2 or Nsd1 or Kmt2d or Ehmt1 or Setd2 or Kmt5a or Smyd3 or Ehmt2

18. S-Adenosyl-L-Methionine:Cytochrome-C-L-Lysine N6-Methyltransferase
   s-adenosyl-l-methionine + protein n6,n6-dimethyl-l-lysine -> s-adenosyl-l-homocysteine + protein n6,n6,n6-trimethyl-l-lysine  (cytosol)
   Genes: Kmt2e or Kmt2c or Setd1a or Suv39h1 or Dot1l or Kmt2b or Nsd2 or Kmt5b or Ash1l or Kmt2a or Kmt5c or Setdb2 or Setd1b or Setdb1 or Setd7 or Nsd3 or Suv39h2 or Nsd1 or Kmt2d or Ehmt1 or Setd2 or Kmt5a or Smyd3 or Ehmt2

19. Signal Peptidase I
   h2o + protein n6,n6,n6-trimethyl-l-lysine -> H+ + n6,n6,n6-trimethyl-l-lysine  (cytosol)
   Genes: Spcs1 or Spcs2 or LOC100766720 or Sec11a or Sec11c

20. saccharopine dehydrogenase (NADP, L-lysine forming), mitochondrial, EC 1.5.1.8
   H+ + 2-oxoglutarate + NADPH + l-lysinium(1+) -> h2o + NADP+ + l-saccharopinate(1-)  (mitochondrion)
   Genes: Aass

21. saccharopine dehydrogenase (NAD, L-glutamate forming), mitochondrial, EC 1.5.1.10, 1.5.1.9
   h2o + NADP+ + l-saccharopinate(1-) -> H+ + l-glutamate(1-) + NADPH + l 2 aminoadipate 6 semialdehyde c6h11no3  (mitochondrion)
   Genes: Sccpdh or Aass

Genes: Aldh7a1, Slc25a21, Ogdh, Dlst, Dld, Ogdhl, Dhtkd1, Phykpl, Bbox1, Shmt1, Kmt2e, Kmt2c, Setd1a, Suv39h1, Dot1l, Kmt2b, Nsd2, Kmt5b, Ash1l, Kmt2a, Kmt5c, Setdb2, Setd1b, Setdb1, Setd7, Nsd3, Suv39h2, Nsd1, Kmt2d, Ehmt1, Setd2, Kmt5a, Smyd3, Ehmt2, Spcs1, Spcs2, LOC100766720, Sec11a, Sec11c, Plod1, Plod3, Plod2, Cercam, Hykk, Aadat, Sccpdh, Aass, Aldh9a1, Tmlhe

Subsystem: LYSINE METABOLISM